Lactobacillus paracasei subsp. paracasei Lpp49 (Tjmoutinho/Lactobacillus): One carbon pool by folate
Organism: Lacticaseibacillus paracasei subsp. paracasei Lpp49
11 reactions and 7 genes.
The model file names no subsystems; reactions are grouped by the subsystem or pathway that their identifiers have in BiGG, VMH, KEGG or MetaCyc, so a group may be only a fragment of its pathway.

reaction | equation | compartment | EC | gene rule | PMID
5-methyltetrahydrofolate:NADP+ oxidoreductase | NADP + 5-Methyltetrahydrofolate <=> NADPH + H+ + 5-10-Methylenetetrahydrofolate | cytosol | 1.5.1.20 | 1256213_._3_._peg_._2275 | -
5,10-methylenetetrahydrofolate:NADP+ oxidoreductase | NADP + 5-10-Methylenetetrahydrofolate <=> NADPH + 5-10-Methenyltetrahydrofolate | cytosol | 1.5.1.5 | 1256213_._3_._peg_._1021 and 1256213_._3_._peg_._1021 | -
5,10-Methenyltetrahydrofolate 5-hydrolase(decyclizing) | H2O + 5-10-Methenyltetrahydrofolate <=> H+ + 10-Formyltetrahydrofolate | cytosol | 3.5.4.9 | 1256213_._3_._peg_._2272 or (1256213_._3_._peg_._1021 and 1256213_._3_._peg_._1021) | -
Formate:tetrahydrofolate ligase (ADP-forming) | ATP + Formate + Tetrahydrofolate <=> ADP + Phosphate + 10-Formyltetrahydrofolate | cytosol | 6.3.4.3 | 1256213_._3_._peg_._2272 | -
rxn03005 | 2 H+ + Tetrahydrofolate + N-Formyl-GAR <=> H2O + 5-10-Methenyltetrahydrofolate + GAR | cytosol | 2.1.2.2 | 1256213_._3_._peg_._561 | -
S-Aminomethyldihydrolipoylprotein:(6S)-tetrahydrofolate aminomethyltransferase (ammonia-forming) | H2O + 5-10-Methenyltetrahydrofolate <=> H+ + 5-Formyltetrahydrofolate | cytosol | 2.1.2.10 | 1256213_._3_._peg_._561 | -
5-Formyltetrahydrofolate:L-glutamate N-formiminotransferase | L-Glutamate + 5-Formyltetrahydrofolate <=> H+ + Tetrahydrofolate + N-Formyl-L-glutamate | cytosol | 2.1.2.5 | 1256213_._3_._peg_._1007 | -
5,6,7,8-Tetrahydrofolate:NADP+ oxidoreductase | NADP + Tetrahydrofolate <=> NADPH + H+ + Dihydrofolate | cytosol | 1.5.1.3 | 1256213_._3_._peg_._1628 | -
Dihydrofolate:NADP+ oxidoreductase | NADP + Dihydrofolate <=> NADPH + H+ + Folate | cytosol | 1.5.1.3 | 1256213_._3_._peg_._1628 | -
5-Formyltetrahydrofolate cyclo-ligase (ADP-forming) | ATP + 5-Formyltetrahydrofolate => ADP + Phosphate + 5-10-Methenyltetrahydrofolate | cytosol | 6.3.3.2 | 1256213_._3_._peg_._817 | -
5-methyltetrahydrofolate:NAD+ oxidoreductase | NAD + 5-Methyltetrahydrofolate <=> NADH + H+ + 5-10-Methylenetetrahydrofolate | cytosol | 1.5.1.20 | 1256213_._3_._peg_._2275 | -